# Fatty acid metabolism - Brevibacterium luteolum
KEGG pathway blut01212
Organism: Brevibacterium luteolum (Prokaryotes > Bacteria > Actinomycetota > Brevibacterium)
Genes are placed on KEGG's reference pathway by orthology. The organism may not use every step.
Class: Pathway map

beta-Oxidation (module M00087, partly present)
Step 1: Palmitoyl-CoA => trans-Hexadec-2-enoyl-CoA. Palmitoyl-CoA + FAD <=> trans-Hexadec-2-enoyl-CoA + FADH2 (R01279, EC 1.3.3.6, 1.3.8.7). Catalysed by acyl-CoA oxidase: EW640_03315; acyl-CoA dehydrogenase: EW640_01620.
Step 2: trans-Hexadec-2-enoyl-CoA <=> (S)-3-Hydroxyhexadecanoyl-CoA. (S)-3-Hydroxyhexadecanoyl-CoA <=> trans-Hexadec-2-enoyl-CoA + H2O (R04738, EC 4.2.1.17). Catalysed by enoyl-CoA hydratase: EW640_06515.
Step 3: (S)-3-Hydroxyhexadecanoyl-CoA <=> 3-Oxopalmitoyl-CoA. Reaction R04737. No gene is listed for this step.
Step 4: 3-Oxopalmitoyl-CoA <=> Tetradecanoyl-CoA + Acetyl-CoA. Tetradecanoyl-CoA + Acetyl-CoA <=> CoA + 3-Oxopalmitoyl-CoA (R03991, EC 2.3.1.16). Catalysed by acetyl-CoA acyltransferase: EW640_01640, EW640_07480.
Step 5: Tetradecanoyl-CoA => trans-Tetradec-2-enoyl-CoA. Tetradecanoyl-CoA + FAD <=> trans-Tetradec-2-enoyl-CoA + FADH2 (R03990, EC 1.3.3.6, 1.3.8.7). Catalysed by acyl-CoA oxidase: EW640_03315; acyl-CoA dehydrogenase: EW640_01620.
Step 6: trans-Tetradec-2-enoyl-CoA <=> (S)-3-Hydroxytetradecanoyl-CoA. (S)-3-Hydroxytetradecanoyl-CoA <=> trans-Tetradec-2-enoyl-CoA + H2O (R04740, EC 4.2.1.17). Catalysed by enoyl-CoA hydratase: EW640_06515.
Step 7: (S)-3-Hydroxytetradecanoyl-CoA <=> 3-Oxotetradecanoyl-CoA. Reaction R04739. No gene is listed for this step.
Step 8: 3-Oxotetradecanoyl-CoA <=> Lauroyl-CoA + Acetyl-CoA. Lauroyl-CoA + Acetyl-CoA <=> CoA + 3-Oxotetradecanoyl-CoA (R03858, EC 2.3.1.16). Catalysed by acetyl-CoA acyltransferase: EW640_01640, EW640_07480.
Step 9: Lauroyl-CoA => 2-trans-Dodecenoyl-CoA. Lauroyl-CoA + FAD <=> 2-trans-Dodecenoyl-CoA + FADH2 (R03857, EC 1.3.3.6, 1.3.8.7). Catalysed by acyl-CoA oxidase: EW640_03315; acyl-CoA dehydrogenase: EW640_01620.
Step 10: 2-trans-Dodecenoyl-CoA <=> (S)-3-Hydroxydodecanoyl-CoA. (S)-3-Hydroxydodecanoyl-CoA <=> 2-trans-Dodecenoyl-CoA + H2O (R04170, EC 4.2.1.17). Catalysed by enoyl-CoA hydratase: EW640_06515.
Step 11: (S)-3-Hydroxydodecanoyl-CoA <=> 3-Oxododecanoyl-CoA. Reaction R04741. No gene is listed for this step.
Step 12: 3-Oxododecanoyl-CoA <=> Decanoyl-CoA + Acetyl-CoA. Decanoyl-CoA + Acetyl-CoA <=> CoA + 3-Oxododecanoyl-CoA (R04742, EC 2.3.1.16). Catalysed by acetyl-CoA acyltransferase: EW640_01640, EW640_07480.
Step 13: Decanoyl-CoA => trans-Dec-2-enoyl-CoA. Decanoyl-CoA + FAD <=> trans-Dec-2-enoyl-CoA + FADH2 (R04754, EC 1.3.3.6, 1.3.8.7). Catalysed by acyl-CoA oxidase: EW640_03315; acyl-CoA dehydrogenase: EW640_01620.
Step 14: trans-Dec-2-enoyl-CoA <=> (S)-Hydroxydecanoyl-CoA. (S)-Hydroxydecanoyl-CoA <=> trans-Dec-2-enoyl-CoA + H2O (R04744, EC 4.2.1.17). Catalysed by enoyl-CoA hydratase: EW640_06515.
Step 15: (S)-Hydroxydecanoyl-CoA <=> 3-Oxodecanoyl-CoA. Reaction R04743. No gene is listed for this step.
Step 16: 3-Oxodecanoyl-CoA <=> Octanoyl-CoA + Acetyl-CoA. Octanoyl-CoA + Acetyl-CoA <=> CoA + 3-Oxodecanoyl-CoA (R03778, EC 2.3.1.16). Catalysed by acetyl-CoA acyltransferase: EW640_01640, EW640_07480.
Step 17: Octanoyl-CoA => trans-Oct-2-enoyl-CoA. Octanoyl-CoA + FAD <=> trans-Oct-2-enoyl-CoA + FADH2 (R03777, EC 1.3.3.6, 1.3.8.7). Catalysed by acyl-CoA oxidase: EW640_03315; acyl-CoA dehydrogenase: EW640_01620.
Step 18: trans-Oct-2-enoyl-CoA <=> (S)-3-Hydroxyoctanoyl-CoA. (S)-3-Hydroxyoctanoyl-CoA <=> trans-Oct-2-enoyl-CoA + H2O (R04746, EC 4.2.1.17). Catalysed by enoyl-CoA hydratase: EW640_06515.
Step 19: (S)-3-Hydroxyoctanoyl-CoA <=> 3-Oxooctanoyl-CoA. Reaction R04745. No gene is listed for this step.
Step 20: 3-Oxooctanoyl-CoA <=> Hexanoyl-CoA + Acetyl-CoA. Hexanoyl-CoA + Acetyl-CoA <=> CoA + 3-Oxooctanoyl-CoA (R04747, EC 2.3.1.16). Catalysed by acetyl-CoA acyltransferase: EW640_01640, EW640_07480.
Step 21: Hexanoyl-CoA => trans-Hex-2-enoyl-CoA. Hexanoyl-CoA + FAD <=> trans-Hex-2-enoyl-CoA + FADH2 (R04751, EC 1.3.3.6, 1.3.8.7). Catalysed by acyl-CoA oxidase: EW640_03315; acyl-CoA dehydrogenase: EW640_01620.
Step 22: trans-Hex-2-enoyl-CoA <=> (S)-Hydroxyhexanoyl-CoA. (S)-Hydroxyhexanoyl-CoA <=> trans-Hex-2-enoyl-CoA + H2O (R04749, EC 4.2.1.17). Catalysed by enoyl-CoA hydratase: EW640_06515.
Step 23: (S)-Hydroxyhexanoyl-CoA <=> 3-Oxohexanoyl-CoA. Reaction R04748. No gene is listed for this step.
Step 24: 3-Oxohexanoyl-CoA <=> Butanoyl-CoA + Acetyl-CoA. Acetyl-CoA + Butanoyl-CoA <=> CoA + 3-Oxohexanoyl-CoA (R01177, EC 2.3.1.16, 2.3.1.9). Catalysed by acetyl-CoA C-acetyltransferase: EW640_01640, EW640_03325, EW640_04680, EW640_09160; acetyl-CoA acyltransferase: EW640_01640, EW640_07480.
Step 25: Butanoyl-CoA <=> Crotonoyl-CoA. Butanoyl-CoA + FAD <=> FADH2 + Crotonoyl-CoA (R01175, EC 1.3.3.6, 1.3.8.7). Catalysed by acyl-CoA oxidase: EW640_03315; acyl-CoA dehydrogenase: EW640_01620.
Step 26: Crotonoyl-CoA <=> (S)-3-Hydroxybutanoyl-CoA. (S)-3-Hydroxybutanoyl-CoA <=> Crotonoyl-CoA + H2O (R03026, EC 4.2.1.17). Catalysed by enoyl-CoA hydratase: EW640_06515.
Step 27: (S)-3-Hydroxybutanoyl-CoA <=> Acetoacetyl-CoA. Reaction R01975. No gene is listed for this step.
Step 28: Acetoacetyl-CoA <=> Acetyl-CoA. 2 Acetyl-CoA <=> CoA + Acetoacetyl-CoA (R00238, EC 2.3.1.16, 2.3.1.9). Catalysed by acetyl-CoA C-acetyltransferase: EW640_01640, EW640_03325, EW640_04680, EW640_09160; acetyl-CoA acyltransferase: EW640_01640, EW640_07480.

Fatty acid biosynthesis, initiation (module M00082, partly present)
Step 1: Acetyl-CoA => Malonyl-CoA. ATP + Acetyl-CoA + HCO3- <=> ADP + Orthophosphate + Malonyl-CoA (R00742, EC 6.4.1.2). Catalysed by acetyl-CoA/propionyl-CoA/long-chain acyl-CoA carboxylase, biotin carboxylase, biotin carboxyl carrier protein: EW640_05710, EW640_08455.
Step 2: Malonyl-CoA => Malonyl-[acyl-carrier protein]. Malonyl-CoA + Acyl-carrier protein <=> CoA + Malonyl-[acyl-carrier protein] (R01626, EC 2.3.1.39). Catalysed by [acyl-carrier-protein] S-malonyltransferase: EW640_04090.
Step 3: From the substrate of step 1: Acetyl-CoA => Acetyl-[acyl-carrier protein]. Reaction R01624. No gene is listed for this step.
Step 4: Acetyl-[acyl-carrier protein] + Malonyl-[acyl-carrier protein] => Acetoacetyl-[acp]. Acetyl-[acyl-carrier protein] + Malonyl-[acyl-carrier protein] <=> Acetoacetyl-[acp] + CO2 + Acyl-carrier protein (R04355, EC 2.3.1.179). Catalysed by 3-oxoacyl-[acyl-carrier-protein] synthase II: EW640_04105.
- Alternative to steps 3-4: Acetyl-CoA + Malonyl-[acyl-carrier protein] => Acetoacetyl-[acp]. Acetyl-CoA + Malonyl-[acyl-carrier protein] <=> Acetoacetyl-[acp] + CoA + CO2 (R10707, EC 2.3.1.180). Catalysed by 3-oxoacyl-[acyl-carrier-protein] synthase III: EW640_04095.

Further reactions
- Acetoacetyl-[acp] => (3R)-3-Hydroxybutanoyl-[acyl-carrier protein]. (3R)-3-Hydroxybutanoyl-[acyl-carrier protein] + NADP+ <=> Acetoacetyl-[acp] + NADPH + H+ (R04533, EC 1.1.1.100). Catalysed by 3-oxoacyl-[acyl-carrier protein] reductase: EW640_00585, EW640_01625, EW640_03220, EW640_03330, fabG (EW640_07920), fabG (EW640_09400), EW640_09535.
- Butyryl-[acp] + Malonyl-[acyl-carrier protein] => 3-Oxohexanoyl-[acp]. Butyryl-[acp] + Malonyl-[acyl-carrier protein] <=> 3-Oxohexanoyl-[acp] + CO2 + Acyl-carrier protein (R04952, EC 2.3.1.179). Catalysed by 3-oxoacyl-[acyl-carrier-protein] synthase II: EW640_04105.
- 3-Oxohexanoyl-[acp] => (3R)-3-Hydroxyhexanoyl-[acyl-carrier protein]. (3R)-3-Hydroxyhexanoyl-[acyl-carrier protein] + NADP+ <=> 3-Oxohexanoyl-[acp] + NADPH + H+ (R04953, EC 1.1.1.100). Catalysed by 3-oxoacyl-[acyl-carrier protein] reductase: EW640_00585, EW640_01625, EW640_03220, EW640_03330, fabG, EW640_09535.
- Hexanoyl-[acp] + Malonyl-[acyl-carrier protein] => 3-Oxooctanoyl-[acp]. Hexanoyl-[acp] + Malonyl-[acyl-carrier protein] <=> 3-Oxooctanoyl-[acp] + CO2 + Acyl-carrier protein (R04957, EC 2.3.1.179). Catalysed by 3-oxoacyl-[acyl-carrier-protein] synthase II: EW640_04105.
- 3-Oxooctanoyl-[acp] => (3R)-3-Hydroxyoctanoyl-[acyl-carrier protein]. (3R)-3-Hydroxyoctanoyl-[acyl-carrier protein] + NADP+ <=> 3-Oxooctanoyl-[acp] + NADPH + H+ (R04536, EC 1.1.1.100). Catalysed by 3-oxoacyl-[acyl-carrier protein] reductase: EW640_00585, EW640_01625, EW640_03220, EW640_03330, fabG, EW640_09535.
- Octanoyl-[acp] + Malonyl-[acyl-carrier protein] => 3-Oxodecanoyl-[acp]. Octanoyl-[acp] + Malonyl-[acyl-carrier protein] <=> 3-Oxodecanoyl-[acp] + CO2 + Acyl-carrier protein (R04960, EC 2.3.1.179). Catalysed by 3-oxoacyl-[acyl-carrier-protein] synthase II: EW640_04105.
- 3-Oxodecanoyl-[acp] => (3R)-3-Hydroxydecanoyl-[acyl-carrier protein]. (3R)-3-Hydroxydecanoyl-[acyl-carrier protein] + NADP+ <=> 3-Oxodecanoyl-[acp] + NADPH (R04534, EC 1.1.1.100). Catalysed by 3-oxoacyl-[acyl-carrier protein] reductase: EW640_00585, EW640_01625, EW640_03220, EW640_03330, fabG, EW640_09535.
- Decanoyl-[acp] + Malonyl-[acyl-carrier protein] => 3-Oxododecanoyl-[acp]. Decanoyl-[acp] + Malonyl-[acyl-carrier protein] <=> 3-Oxododecanoyl-[acp] + CO2 + Acyl-carrier protein (R04963, EC 2.3.1.179). Catalysed by 3-oxoacyl-[acyl-carrier-protein] synthase II: EW640_04105.
- 3-Oxododecanoyl-[acp] => (3R)-3-Hydroxydodecanoyl-[acyl-carrier protein]. (3R)-3-Hydroxydodecanoyl-[acyl-carrier protein] + NADP+ <=> 3-Oxododecanoyl-[acp] + NADPH + H+ (R04964, EC 1.1.1.100). Catalysed by 3-oxoacyl-[acyl-carrier protein] reductase: EW640_00585, EW640_01625, EW640_03220, EW640_03330, fabG, EW640_09535.
- Dodecanoyl-[acyl-carrier protein] + Malonyl-[acyl-carrier protein] => 3-Oxotetradecanoyl-[acp]. Dodecanoyl-[acyl-carrier protein] + Malonyl-[acyl-carrier protein] <=> 3-Oxotetradecanoyl-[acp] + CO2 + Acyl-carrier protein (R04726, EC 2.3.1.179). Catalysed by 3-oxoacyl-[acyl-carrier-protein] synthase II: EW640_04105.
- 3-Oxotetradecanoyl-[acp] => (3R)-3-Hydroxytetradecanoyl-[acyl-carrier protein]. (3R)-3-Hydroxytetradecanoyl-[acyl-carrier protein] + NADP+ <=> 3-Oxotetradecanoyl-[acp] + NADPH + H+ (R04566, EC 1.1.1.100). Catalysed by 3-oxoacyl-[acyl-carrier protein] reductase: EW640_00585, EW640_01625, EW640_03220, EW640_03330, fabG, EW640_09535.
- Tetradecanoyl-[acp] + Malonyl-[acyl-carrier protein] => 3-Oxohexadecanoyl-[acp]. Tetradecanoyl-[acp] + Malonyl-[acyl-carrier protein] <=> 3-Oxohexadecanoyl-[acp] + CO2 + Acyl-carrier protein (R04968, EC 2.3.1.179). Catalysed by 3-oxoacyl-[acyl-carrier-protein] synthase II: EW640_04105.
- 3-Oxohexadecanoyl-[acp] => (3R)-3-Hydroxypalmitoyl-[acyl-carrier protein]. (3R)-3-Hydroxypalmitoyl-[acyl-carrier protein] + NADP+ <=> 3-Oxohexadecanoyl-[acp] + NADPH + H+ (R04543, EC 1.1.1.100). Catalysed by 3-oxoacyl-[acyl-carrier protein] reductase: EW640_00585, EW640_01625, EW640_03220, EW640_03330, fabG, EW640_09535.
- (6Z,9Z,12Z,15Z,18Z,21Z)-Tetracosahexaenoyl-CoA => (2E,6Z,9Z,12Z,15Z,18Z,21Z)-Tetracosaheptaenoyl-CoA. (6Z,9Z,12Z,15Z,18Z,21Z)-Tetracosahexaenoyl-CoA + Oxygen <=> (2E,6Z,9Z,12Z,15Z,18Z,21Z)-Tetracosaheptaenoyl-CoA + Hydrogen peroxide (R07934, EC 1.3.3.6). Catalysed by acyl-CoA oxidase: EW640_03315.
- (6Z,9Z,12Z,15Z,18Z)-Tetracosapentaenoyl-CoA => (2E,6Z,9Z,12Z,15Z,18Z)-Tetracosahexaenoyl-CoA. (6Z,9Z,12Z,15Z,18Z)-Tetracosapentaenoyl-CoA + Oxygen <=> (2E,6Z,9Z,12Z,15Z,18Z)-Tetracosahexaenoyl-CoA + Hydrogen peroxide (R07950, EC 1.3.3.6). Catalysed by acyl-CoA oxidase: EW640_03315.
- Hexadecanoic acid => Palmitoyl-CoA. ATP + Hexadecanoic acid + CoA <=> AMP + Palmitoyl-CoA + Diphosphate (R01280, EC 6.2.1.3). Catalysed by long-chain-fatty-acid---CoA ligase: EW640_01610, EW640_01645, EW640_02370, EW640_14215.
- Hexadecanoyl-[acp] => 3-Oxostearoyl-[acp]. Hexadecanoyl-[acp] + Malonyl-[acyl-carrier protein] <=> 3-Oxostearoyl-[acp] + Acyl-carrier protein + CO2 (R07762, EC 2.3.1.179). Catalysed by 3-oxoacyl-[acyl-carrier-protein] synthase II: EW640_04105.
- 3-Oxostearoyl-[acp] => (3R)-3-Hydroxyoctadecanoyl-[acyl-carrier protein]. 3-Oxostearoyl-[acp] + NADPH + H+ <=> (3R)-3-Hydroxyoctadecanoyl-[acyl-carrier protein] + NADP+ (R07763, EC 1.1.1.100). Catalysed by 3-oxoacyl-[acyl-carrier protein] reductase: EW640_00585, EW640_01625, EW640_03220, EW640_03330, fabG, EW640_09535.

Modules complete in this genome
- beta-Oxidation, acyl-CoA synthesis (M00086)
